Organism: Homo sapiens

Associated metabolites:
TG(18:1(9Z)/18:4(6Z,9Z,12Z,15Z)/20:3(5Z,8Z,11Z)) (PMID 22342675); TG(18:1(9Z)/18:4(6Z,9Z,12Z,15Z)/22:1(13Z)) (PMID 22342675); TG(18:1(9Z)/18:4(6Z,9Z,12Z,15Z)/24:1(15Z)) (PMID 22342675); TG(18:1(9Z)/18:4(6Z,9Z,12Z,15Z)/18:2(9Z,12Z)) (PMID 22342675); TG(18:1(9Z)/18:4(6Z,9Z,12Z,15Z)/18:3(6Z,9Z,12Z)) (PMID 22342675); TG(18:1(9Z)/18:4(6Z,9Z,12Z,15Z)/20:2n6) (PMID 22342675); TG(18:1(9Z)/18:4(6Z,9Z,12Z,15Z)/20:3n6) (PMID 22342675); TG(18:1(9Z)/18:4(6Z,9Z,12Z,15Z)/20:4(5Z,8Z,11Z,14Z)) (PMID 22342675); TG(18:1(9Z)/18:4(6Z,9Z,12Z,15Z)/22:2(13Z,16Z)) (PMID 22342675); TG(18:1(9Z)/18:4(6Z,9Z,12Z,15Z)/22:4(7Z,10Z,13Z,16Z)) (PMID 22342675); TG(18:1(9Z)/18:4(6Z,9Z,12Z,15Z)/22:5(4Z,7Z,10Z,13Z,16Z)) (PMID 22342675); TG(18:1(9Z)/18:4(6Z,9Z,12Z,15Z)/18:3(9Z,12Z,15Z)) (PMID 22342675); TG(18:1(9Z)/18:4(6Z,9Z,12Z,15Z)/18:4(6Z,9Z,12Z,15Z)) (PMID 22342675); TG(18:1(9Z)/18:4(6Z,9Z,12Z,15Z)/20:4(8Z,11Z,14Z,17Z)) (PMID 22342675); TG(18:1(9Z)/18:4(6Z,9Z,12Z,15Z)/20:5(5Z,8Z,11Z,14Z,17Z)) (PMID 22342675); TG(18:1(9Z)/18:4(6Z,9Z,12Z,15Z)/22:5(7Z,10Z,13Z,16Z,19Z)) (PMID 22342675); TG(18:1(9Z)/18:4(6Z,9Z,12Z,15Z)/22:6(4Z,7Z,10Z,13Z,16Z,19Z)) (PMID 22342675); TG(18:1(9Z)/18:4(6Z,9Z,12Z,15Z)/O-18:0) (PMID 22342675); TG(18:1(9Z)/20:4(8Z,11Z,14Z,17Z)/18:1(9Z)) (PMID 22342675); TG(18:1(9Z)/20:4(8Z,11Z,14Z,17Z)/20:1(11Z)) (PMID 22342675); TG(18:1(9Z)/20:4(8Z,11Z,14Z,17Z)/20:3(5Z,8Z,11Z)) (PMID 22342675); TG(18:1(9Z)/20:4(8Z,11Z,14Z,17Z)/22:1(13Z)) (PMID 22342675); TG(18:1(9Z)/20:4(8Z,11Z,14Z,17Z)/24:1(15Z)) (PMID 22342675); TG(18:1(9Z)/20:4(8Z,11Z,14Z,17Z)/18:2(9Z,12Z)) (PMID 22342675); TG(18:1(9Z)/20:4(8Z,11Z,14Z,17Z)/18:3(6Z,9Z,12Z)) (PMID 22342675); TG(18:1(9Z)/20:4(8Z,11Z,14Z,17Z)/20:2n6) (PMID 22342675); TG(18:1(9Z)/20:4(8Z,11Z,14Z,17Z)/20:3n6) (PMID 22342675); TG(18:1(9Z)/20:4(8Z,11Z,14Z,17Z)/20:4(5Z,8Z,11Z,14Z)) (PMID 22342675); TG(18:1(9Z)/20:4(8Z,11Z,14Z,17Z)/22:2(13Z,16Z)) (PMID 22342675); TG(18:1(9Z)/20:4(8Z,11Z,14Z,17Z)/22:4(7Z,10Z,13Z,16Z)) (PMID 22342675); TG(18:1(9Z)/20:4(8Z,11Z,14Z,17Z)/22:5(4Z,7Z,10Z,13Z,16Z)) (PMID 22342675); TG(18:1(9Z)/20:4(8Z,11Z,14Z,17Z)/18:3(9Z,12Z,15Z)) (PMID 22342675); TG(18:1(9Z)/20:4(8Z,11Z,14Z,17Z)/18:4(6Z,9Z,12Z,15Z)) (PMID 22342675); TG(18:1(9Z)/20:4(8Z,11Z,14Z,17Z)/20:4(8Z,11Z,14Z,17Z)) (PMID 22342675); TG(18:1(9Z)/20:4(8Z,11Z,14Z,17Z)/20:5(5Z,8Z,11Z,14Z,17Z)) (PMID 22342675); TG(18:1(9Z)/20:4(8Z,11Z,14Z,17Z)/22:5(7Z,10Z,13Z,16Z,19Z)) (PMID 22342675); TG(18:1(9Z)/20:4(8Z,11Z,14Z,17Z)/22:6(4Z,7Z,10Z,13Z,16Z,19Z)) (PMID 22342675); TG(18:1(9Z)/20:4(8Z,11Z,14Z,17Z)/O-18:0) (PMID 22342675); TG(18:1(9Z)/20:5(5Z,8Z,11Z,14Z,17Z)/18:1(9Z)) (PMID 22342675); TG(18:1(9Z)/20:5(5Z,8Z,11Z,14Z,17Z)/20:1(11Z)) (PMID 22342675); TG(18:1(9Z)/20:5(5Z,8Z,11Z,14Z,17Z)/20:3(5Z,8Z,11Z)) (PMID 22342675); TG(18:1(9Z)/20:5(5Z,8Z,11Z,14Z,17Z)/22:1(13Z)) (PMID 22342675); TG(18:1(9Z)/20:5(5Z,8Z,11Z,14Z,17Z)/24:1(15Z)) (PMID 22342675); TG(18:1(9Z)/20:5(5Z,8Z,11Z,14Z,17Z)/18:2(9Z,12Z)) (PMID 22342675); TG(18:1(9Z)/20:5(5Z,8Z,11Z,14Z,17Z)/18:3(6Z,9Z,12Z)) (PMID 22342675); TG(18:1(9Z)/20:5(5Z,8Z,11Z,14Z,17Z)/20:2n6) (PMID 22342675); TG(18:1(9Z)/20:5(5Z,8Z,11Z,14Z,17Z)/20:3n6) (PMID 22342675); TG(18:1(9Z)/20:5(5Z,8Z,11Z,14Z,17Z)/20:4(5Z,8Z,11Z,14Z)) (PMID 22342675); TG(18:1(9Z)/20:5(5Z,8Z,11Z,14Z,17Z)/22:2(13Z,16Z)) (PMID 22342675); TG(18:1(9Z)/20:5(5Z,8Z,11Z,14Z,17Z)/22:4(7Z,10Z,13Z,16Z)) (PMID 22342675); TG(18:1(9Z)/20:5(5Z,8Z,11Z,14Z,17Z)/22:5(4Z,7Z,10Z,13Z,16Z)) (PMID 22342675); TG(18:1(9Z)/20:5(5Z,8Z,11Z,14Z,17Z)/18:3(9Z,12Z,15Z)) (PMID 22342675); TG(18:1(9Z)/20:5(5Z,8Z,11Z,14Z,17Z)/18:4(6Z,9Z,12Z,15Z)) (PMID 22342675); TG(18:1(9Z)/20:5(5Z,8Z,11Z,14Z,17Z)/20:4(8Z,11Z,14Z,17Z)) (PMID 22342675); TG(18:1(9Z)/20:5(5Z,8Z,11Z,14Z,17Z)/20:5(5Z,8Z,11Z,14Z,17Z)) (PMID 22342675); TG(18:1(9Z)/20:5(5Z,8Z,11Z,14Z,17Z)/22:5(7Z,10Z,13Z,16Z,19Z)) (PMID 22342675); TG(18:1(9Z)/20:5(5Z,8Z,11Z,14Z,17Z)/22:6(4Z,7Z,10Z,13Z,16Z,19Z)) (PMID 22342675); TG(18:1(9Z)/20:5(5Z,8Z,11Z,14Z,17Z)/O-18:0) (PMID 22342675); TG(18:1(9Z)/22:5(7Z,10Z,13Z,16Z,19Z)/18:1(9Z)) (PMID 22342675); TG(18:1(9Z)/22:5(7Z,10Z,13Z,16Z,19Z)/20:1(11Z)) (PMID 22342675); TG(18:1(9Z)/22:5(7Z,10Z,13Z,16Z,19Z)/20:3(5Z,8Z,11Z)) (PMID 22342675); TG(18:1(9Z)/22:5(7Z,10Z,13Z,16Z,19Z)/22:1(13Z)) (PMID 22342675); TG(18:1(9Z)/22:5(7Z,10Z,13Z,16Z,19Z)/24:1(15Z)) (PMID 22342675); TG(18:1(9Z)/22:5(7Z,10Z,13Z,16Z,19Z)/18:2(9Z,12Z)) (PMID 22342675); TG(18:1(9Z)/22:5(7Z,10Z,13Z,16Z,19Z)/18:3(6Z,9Z,12Z)) (PMID 22342675); TG(18:1(9Z)/22:5(7Z,10Z,13Z,16Z,19Z)/20:2n6) (PMID 22342675); TG(18:1(9Z)/22:5(7Z,10Z,13Z,16Z,19Z)/20:3n6) (PMID 22342675); TG(18:1(9Z)/22:5(7Z,10Z,13Z,16Z,19Z)/20:4(5Z,8Z,11Z,14Z)) (PMID 22342675); TG(18:1(9Z)/22:5(7Z,10Z,13Z,16Z,19Z)/22:2(13Z,16Z)) (PMID 22342675); TG(18:1(9Z)/22:5(7Z,10Z,13Z,16Z,19Z)/22:4(7Z,10Z,13Z,16Z)) (PMID 22342675); TG(18:1(9Z)/22:5(7Z,10Z,13Z,16Z,19Z)/22:5(4Z,7Z,10Z,13Z,16Z)) (PMID 22342675); TG(18:1(9Z)/22:5(7Z,10Z,13Z,16Z,19Z)/18:3(9Z,12Z,15Z)) (PMID 22342675); TG(18:1(9Z)/22:5(7Z,10Z,13Z,16Z,19Z)/18:4(6Z,9Z,12Z,15Z)) (PMID 22342675); TG(18:1(9Z)/22:5(7Z,10Z,13Z,16Z,19Z)/20:4(8Z,11Z,14Z,17Z)) (PMID 22342675); TG(18:1(9Z)/22:5(7Z,10Z,13Z,16Z,19Z)/20:5(5Z,8Z,11Z,14Z,17Z)) (PMID 22342675); TG(18:1(9Z)/22:5(7Z,10Z,13Z,16Z,19Z)/22:5(7Z,10Z,13Z,16Z,19Z)) (PMID 22342675); TG(18:1(9Z)/22:5(7Z,10Z,13Z,16Z,19Z)/22:6(4Z,7Z,10Z,13Z,16Z,19Z)) (PMID 22342675); TG(18:1(9Z)/22:5(7Z,10Z,13Z,16Z,19Z)/O-18:0) (PMID 22342675); TG(18:1(9Z)/22:6(4Z,7Z,10Z,13Z,16Z,19Z)/18:1(9Z)) (PMID 22342675); TG(18:1(9Z)/22:6(4Z,7Z,10Z,13Z,16Z,19Z)/20:1(11Z)) (PMID 22342675); TG(18:1(9Z)/22:6(4Z,7Z,10Z,13Z,16Z,19Z)/20:3(5Z,8Z,11Z)) (PMID 22342675); TG(18:1(9Z)/22:6(4Z,7Z,10Z,13Z,16Z,19Z)/22:1(13Z)) (PMID 22342675); TG(18:1(9Z)/22:6(4Z,7Z,10Z,13Z,16Z,19Z)/24:1(15Z)) (PMID 22342675); TG(18:1(9Z)/22:6(4Z,7Z,10Z,13Z,16Z,19Z)/18:2(9Z,12Z)) (PMID 22342675); TG(18:1(9Z)/22:6(4Z,7Z,10Z,13Z,16Z,19Z)/18:3(6Z,9Z,12Z)) (PMID 22342675); TG(18:1(9Z)/22:6(4Z,7Z,10Z,13Z,16Z,19Z)/20:2n6) (PMID 22342675); TG(18:1(9Z)/22:6(4Z,7Z,10Z,13Z,16Z,19Z)/20:3n6) (PMID 22342675); TG(18:1(9Z)/22:6(4Z,7Z,10Z,13Z,16Z,19Z)/20:4(5Z,8Z,11Z,14Z)) (PMID 22342675); TG(18:1(9Z)/22:6(4Z,7Z,10Z,13Z,16Z,19Z)/22:2(13Z,16Z)) (PMID 22342675); TG(18:1(9Z)/22:6(4Z,7Z,10Z,13Z,16Z,19Z)/22:4(7Z,10Z,13Z,16Z)) (PMID 22342675); TG(18:1(9Z)/22:6(4Z,7Z,10Z,13Z,16Z,19Z)/22:5(4Z,7Z,10Z,13Z,16Z)) (PMID 22342675); TG(18:1(9Z)/22:6(4Z,7Z,10Z,13Z,16Z,19Z)/18:3(9Z,12Z,15Z)) (PMID 22342675); TG(18:1(9Z)/22:6(4Z,7Z,10Z,13Z,16Z,19Z)/18:4(6Z,9Z,12Z,15Z)) (PMID 22342675); TG(18:1(9Z)/22:6(4Z,7Z,10Z,13Z,16Z,19Z)/20:4(8Z,11Z,14Z,17Z)) (PMID 22342675); TG(18:1(9Z)/22:6(4Z,7Z,10Z,13Z,16Z,19Z)/20:5(5Z,8Z,11Z,14Z,17Z)) (PMID 22342675); TG(18:1(9Z)/22:6(4Z,7Z,10Z,13Z,16Z,19Z)/22:5(7Z,10Z,13Z,16Z,19Z)) (PMID 22342675); TG(18:1(9Z)/22:6(4Z,7Z,10Z,13Z,16Z,19Z)/22:6(4Z,7Z,10Z,13Z,16Z,19Z)) (PMID 22342675); TG(18:1(9Z)/22:6(4Z,7Z,10Z,13Z,16Z,19Z)/O-18:0) (PMID 22342675); TG(18:1(9Z)/O-18:0/18:1(9Z)) (PMID 22342675); TG(18:1(9Z)/O-18:0/20:1(11Z)) (PMID 22342675); TG(18:1(9Z)/O-18:0/20:3(5Z,8Z,11Z)) (PMID 22342675); TG(18:1(9Z)/O-18:0/22:1(13Z)) (PMID 22342675); TG(18:1(9Z)/O-18:0/24:1(15Z)) (PMID 22342675); TG(18:1(9Z)/O-18:0/18:2(9Z,12Z)) (PMID 22342675); TG(18:1(9Z)/O-18:0/18:3(6Z,9Z,12Z)) (PMID 22342675); TG(18:1(9Z)/O-18:0/20:2n6) (PMID 22342675); TG(18:1(9Z)/O-18:0/20:3n6) (PMID 22342675); TG(18:1(9Z)/O-18:0/20:4(5Z,8Z,11Z,14Z)) (PMID 22342675); TG(18:1(9Z)/O-18:0/22:2(13Z,16Z)) (PMID 22342675); TG(18:1(9Z)/O-18:0/22:4(7Z,10Z,13Z,16Z)) (PMID 22342675); TG(18:1(9Z)/O-18:0/22:5(4Z,7Z,10Z,13Z,16Z)) (PMID 22342675); TG(18:1(9Z)/O-18:0/18:3(9Z,12Z,15Z)) (PMID 22342675); TG(18:1(9Z)/O-18:0/18:4(6Z,9Z,12Z,15Z)) (PMID 22342675); TG(18:1(9Z)/O-18:0/20:4(8Z,11Z,14Z,17Z)) (PMID 22342675); TG(18:1(9Z)/O-18:0/20:5(5Z,8Z,11Z,14Z,17Z)) (PMID 22342675); TG(18:1(9Z)/O-18:0/22:5(7Z,10Z,13Z,16Z,19Z)) (PMID 22342675); TG(18:1(9Z)/O-18:0/22:6(4Z,7Z,10Z,13Z,16Z,19Z)) (PMID 22342675); TG(20:1(11Z)/14:0/20:1(11Z)) (PMID 22342675); TG(20:1(11Z)/14:0/20:3(5Z,8Z,11Z)) (PMID 22342675); TG(20:1(11Z)/14:0/22:1(13Z)) (PMID 22342675); TG(20:1(11Z)/14:0/24:1(15Z)) (PMID 22342675); TG(20:1(11Z)/14:0/18:2(9Z,12Z)) (PMID 22342675); TG(20:1(11Z)/14:0/18:3(6Z,9Z,12Z)) (PMID 22342675); TG(20:1(11Z)/14:0/20:2n6) (PMID 22342675); TG(20:1(11Z)/14:0/20:3n6) (PMID 22342675); TG(20:1(11Z)/14:0/20:4(5Z,8Z,11Z,14Z)) (PMID 22342675); TG(20:1(11Z)/14:0/22:2(13Z,16Z)) (PMID 22342675); TG(20:1(11Z)/14:0/22:4(7Z,10Z,13Z,16Z)) (PMID 22342675); TG(20:1(11Z)/14:0/22:5(4Z,7Z,10Z,13Z,16Z)) (PMID 22342675); TG(20:1(11Z)/14:0/18:3(9Z,12Z,15Z)) (PMID 22342675); TG(20:1(11Z)/14:0/18:4(6Z,9Z,12Z,15Z)) (PMID 22342675); TG(20:1(11Z)/14:0/20:4(8Z,11Z,14Z,17Z)) (PMID 22342675); TG(20:1(11Z)/14:0/20:5(5Z,8Z,11Z,14Z,17Z)) (PMID 22342675); TG(20:1(11Z)/14:0/22:5(7Z,10Z,13Z,16Z,19Z)) (PMID 22342675); TG(20:1(11Z)/14:0/22:6(4Z,7Z,10Z,13Z,16Z,19Z)) (PMID 22342675); TG(20:1(11Z)/14:0/O-18:0) (PMID 22342675); TG(20:1(11Z)/15:0/20:1(11Z)) (PMID 22342675); TG(20:1(11Z)/15:0/20:3(5Z,8Z,11Z)) (PMID 22342675); TG(20:1(11Z)/15:0/22:1(13Z)) (PMID 22342675); TG(20:1(11Z)/15:0/24:1(15Z)) (PMID 22342675); TG(20:1(11Z)/15:0/18:2(9Z,12Z)) (PMID 22342675); TG(20:1(11Z)/15:0/18:3(6Z,9Z,12Z)) (PMID 22342675); TG(20:1(11Z)/15:0/20:2n6) (PMID 22342675); TG(20:1(11Z)/15:0/20:3n6) (PMID 22342675); TG(20:1(11Z)/15:0/20:4(5Z,8Z,11Z,14Z)) (PMID 22342675); TG(20:1(11Z)/15:0/22:2(13Z,16Z)) (PMID 22342675); TG(20:1(11Z)/15:0/22:4(7Z,10Z,13Z,16Z)) (PMID 22342675); TG(20:1(11Z)/15:0/22:5(4Z,7Z,10Z,13Z,16Z)) (PMID 22342675); TG(20:1(11Z)/15:0/18:3(9Z,12Z,15Z)) (PMID 22342675); TG(20:1(11Z)/15:0/18:4(6Z,9Z,12Z,15Z)) (PMID 22342675); TG(20:1(11Z)/15:0/20:4(8Z,11Z,14Z,17Z)) (PMID 22342675); TG(20:1(11Z)/15:0/20:5(5Z,8Z,11Z,14Z,17Z)) (PMID 22342675); TG(20:1(11Z)/15:0/22:5(7Z,10Z,13Z,16Z,19Z)) (PMID 22342675); TG(20:1(11Z)/15:0/22:6(4Z,7Z,10Z,13Z,16Z,19Z)) (PMID 22342675); TG(20:1(11Z)/15:0/O-18:0) (PMID 22342675); TG(20:1(11Z)/16:0/20:1(11Z)) (PMID 22342675); TG(20:1(11Z)/16:0/20:3(5Z,8Z,11Z)) (PMID 22342675); TG(20:1(11Z)/16:0/22:1(13Z)) (PMID 22342675); TG(20:1(11Z)/16:0/24:1(15Z)) (PMID 22342675); TG(20:1(11Z)/16:0/18:2(9Z,12Z)) (PMID 22342675); TG(20:1(11Z)/16:0/18:3(6Z,9Z,12Z)) (PMID 22342675); TG(20:1(11Z)/16:0/20:2n6) (PMID 22342675); TG(20:1(11Z)/16:0/20:3n6) (PMID 22342675); TG(20:1(11Z)/16:0/20:4(5Z,8Z,11Z,14Z)) (PMID 22342675); TG(20:1(11Z)/16:0/22:2(13Z,16Z)) (PMID 22342675); TG(20:1(11Z)/16:0/22:4(7Z,10Z,13Z,16Z)) (PMID 22342675); TG(20:1(11Z)/16:0/22:5(4Z,7Z,10Z,13Z,16Z)) (PMID 22342675); TG(20:1(11Z)/16:0/18:3(9Z,12Z,15Z)) (PMID 22342675); TG(20:1(11Z)/16:0/18:4(6Z,9Z,12Z,15Z)) (PMID 22342675); TG(20:1(11Z)/16:0/20:4(8Z,11Z,14Z,17Z)) (PMID 22342675); TG(20:1(11Z)/16:0/20:5(5Z,8Z,11Z,14Z,17Z)) (PMID 22342675); TG(20:1(11Z)/16:0/22:5(7Z,10Z,13Z,16Z,19Z)) (PMID 22342675); TG(20:1(11Z)/16:0/22:6(4Z,7Z,10Z,13Z,16Z,19Z)) (PMID 22342675); TG(20:1(11Z)/16:0/O-18:0) (PMID 22342675); TG(20:1(11Z)/18:0/20:1(11Z)) (PMID 22342675); TG(20:1(11Z)/18:0/20:3(5Z,8Z,11Z)) (PMID 22342675); TG(20:1(11Z)/18:0/22:1(13Z)) (PMID 22342675); TG(20:1(11Z)/18:0/24:1(15Z)) (PMID 22342675); TG(20:1(11Z)/18:0/18:2(9Z,12Z)) (PMID 22342675); TG(20:1(11Z)/18:0/18:3(6Z,9Z,12Z)) (PMID 22342675); TG(20:1(11Z)/18:0/20:2n6) (PMID 22342675); TG(20:1(11Z)/18:0/20:3n6) (PMID 22342675); TG(20:1(11Z)/18:0/20:4(5Z,8Z,11Z,14Z)) (PMID 22342675); TG(20:1(11Z)/18:0/22:2(13Z,16Z)) (PMID 22342675); TG(20:1(11Z)/18:0/22:4(7Z,10Z,13Z,16Z)) (PMID 22342675); TG(20:1(11Z)/18:0/22:5(4Z,7Z,10Z,13Z,16Z)) (PMID 22342675); TG(20:1(11Z)/18:0/18:3(9Z,12Z,15Z)) (PMID 22342675); TG(20:1(11Z)/18:0/18:4(6Z,9Z,12Z,15Z)) (PMID 22342675); TG(20:1(11Z)/18:0/20:4(8Z,11Z,14Z,17Z)) (PMID 22342675); TG(20:1(11Z)/18:0/20:5(5Z,8Z,11Z,14Z,17Z)) (PMID 22342675); TG(20:1(11Z)/18:0/22:5(7Z,10Z,13Z,16Z,19Z)) (PMID 22342675); TG(20:1(11Z)/18:0/22:6(4Z,7Z,10Z,13Z,16Z,19Z)) (PMID 22342675); TG(20:1(11Z)/18:0/O-18:0) (PMID 22342675); TG(20:1(11Z)/20:0/20:1(11Z)) (PMID 22342675); TG(20:1(11Z)/20:0/20:3(5Z,8Z,11Z)) (PMID 22342675); TG(20:1(11Z)/20:0/22:1(13Z)) (PMID 22342675); TG(20:1(11Z)/20:0/24:1(15Z)) (PMID 22342675); TG(20:1(11Z)/20:0/18:2(9Z,12Z)) (PMID 22342675); TG(20:1(11Z)/20:0/18:3(6Z,9Z,12Z)) (PMID 22342675); TG(20:1(11Z)/20:0/20:2n6) (PMID 22342675); TG(20:1(11Z)/20:0/20:3n6) (PMID 22342675); TG(20:1(11Z)/20:0/20:4(5Z,8Z,11Z,14Z)) (PMID 22342675); TG(20:1(11Z)/20:0/22:2(13Z,16Z)) (PMID 22342675); TG(20:1(11Z)/20:0/22:4(7Z,10Z,13Z,16Z)) (PMID 22342675); TG(20:1(11Z)/20:0/22:5(4Z,7Z,10Z,13Z,16Z)) (PMID 22342675); TG(20:1(11Z)/20:0/18:3(9Z,12Z,15Z)) (PMID 22342675); TG(20:1(11Z)/20:0/18:4(6Z,9Z,12Z,15Z)) (PMID 22342675); TG(20:1(11Z)/20:0/20:4(8Z,11Z,14Z,17Z)) (PMID 22342675); TG(20:1(11Z)/20:0/20:5(5Z,8Z,11Z,14Z,17Z)) (PMID 22342675); TG(20:1(11Z)/20:0/22:5(7Z,10Z,13Z,16Z,19Z)) (PMID 22342675); TG(20:1(11Z)/20:0/22:6(4Z,7Z,10Z,13Z,16Z,19Z)) (PMID 22342675); TG(20:1(11Z)/20:0/O-18:0) (PMID 22342675); TG(20:1(11Z)/22:0/20:1(11Z)) (PMID 22342675); TG(20:1(11Z)/22:0/20:3(5Z,8Z,11Z)) (PMID 22342675); TG(20:1(11Z)/22:0/22:1(13Z)) (PMID 22342675); TG(20:1(11Z)/22:0/24:1(15Z)) (PMID 22342675); TG(20:1(11Z)/22:0/18:2(9Z,12Z)) (PMID 22342675); TG(20:1(11Z)/22:0/18:3(6Z,9Z,12Z)) (PMID 22342675); TG(20:1(11Z)/22:0/20:2n6) (PMID 22342675); TG(20:1(11Z)/22:0/20:3n6) (PMID 22342675); TG(20:1(11Z)/22:0/20:4(5Z,8Z,11Z,14Z)) (PMID 22342675); TG(20:1(11Z)/22:0/22:2(13Z,16Z)) (PMID 22342675); TG(20:1(11Z)/22:0/22:4(7Z,10Z,13Z,16Z)) (PMID 22342675); TG(20:1(11Z)/22:0/22:5(4Z,7Z,10Z,13Z,16Z)) (PMID 22342675); TG(20:1(11Z)/22:0/18:3(9Z,12Z,15Z)) (PMID 22342675); TG(20:1(11Z)/22:0/18:4(6Z,9Z,12Z,15Z)) (PMID 22342675); TG(20:1(11Z)/22:0/20:4(8Z,11Z,14Z,17Z)) (PMID 22342675); TG(20:1(11Z)/22:0/20:5(5Z,8Z,11Z,14Z,17Z)) (PMID 22342675); TG(20:1(11Z)/22:0/22:5(7Z,10Z,13Z,16Z,19Z)) (PMID 22342675); TG(20:1(11Z)/22:0/22:6(4Z,7Z,10Z,13Z,16Z,19Z)) (PMID 22342675); TG(20:1(11Z)/22:0/O-18:0) (PMID 22342675); TG(20:1(11Z)/24:0/20:1(11Z)) (PMID 22342675); TG(20:1(11Z)/24:0/20:3(5Z,8Z,11Z)) (PMID 22342675); TG(20:1(11Z)/24:0/22:1(13Z)) (PMID 22342675); TG(20:1(11Z)/24:0/24:1(15Z)) (PMID 22342675); TG(20:1(11Z)/24:0/18:2(9Z,12Z)) (PMID 22342675); TG(20:1(11Z)/24:0/18:3(6Z,9Z,12Z)) (PMID 22342675); TG(20:1(11Z)/24:0/20:2n6) (PMID 22342675); TG(20:1(11Z)/24:0/20:3n6) (PMID 22342675); TG(20:1(11Z)/24:0/20:4(5Z,8Z,11Z,14Z)) (PMID 22342675); TG(20:1(11Z)/24:0/22:2(13Z,16Z)) (PMID 22342675); TG(20:1(11Z)/24:0/22:4(7Z,10Z,13Z,16Z)) (PMID 22342675); TG(20:1(11Z)/24:0/22:5(4Z,7Z,10Z,13Z,16Z)) (PMID 22342675); TG(20:1(11Z)/24:0/18:3(9Z,12Z,15Z)) (PMID 22342675); TG(20:1(11Z)/24:0/18:4(6Z,9Z,12Z,15Z)) (PMID 22342675); TG(20:1(11Z)/24:0/20:4(8Z,11Z,14Z,17Z)) (PMID 22342675); TG(20:1(11Z)/24:0/20:5(5Z,8Z,11Z,14Z,17Z)) (PMID 22342675); TG(20:1(11Z)/24:0/22:5(7Z,10Z,13Z,16Z,19Z)) (PMID 22342675); TG(20:1(11Z)/24:0/22:6(4Z,7Z,10Z,13Z,16Z,19Z)) (PMID 22342675); TG(20:1(11Z)/24:0/O-18:0) (PMID 22342675); TG(20:1(11Z)/14:1(9Z)/20:1(11Z)) (PMID 22342675); TG(20:1(11Z)/14:1(9Z)/20:3(5Z,8Z,11Z)) (PMID 22342675); TG(20:1(11Z)/14:1(9Z)/22:1(13Z)) (PMID 22342675); TG(20:1(11Z)/14:1(9Z)/24:1(15Z)) (PMID 22342675); TG(20:1(11Z)/14:1(9Z)/18:2(9Z,12Z)) (PMID 22342675); TG(20:1(11Z)/14:1(9Z)/18:3(6Z,9Z,12Z)) (PMID 22342675); TG(20:1(11Z)/14:1(9Z)/20:2n6) (PMID 22342675); TG(20:1(11Z)/14:1(9Z)/20:3n6) (PMID 22342675); TG(20:1(11Z)/14:1(9Z)/20:4(5Z,8Z,11Z,14Z)) (PMID 22342675); TG(20:1(11Z)/14:1(9Z)/22:2(13Z,16Z)) (PMID 22342675); TG(20:1(11Z)/14:1(9Z)/22:4(7Z,10Z,13Z,16Z)) (PMID 22342675); TG(20:1(11Z)/14:1(9Z)/22:5(4Z,7Z,10Z,13Z,16Z)) (PMID 22342675); TG(20:1(11Z)/14:1(9Z)/18:3(9Z,12Z,15Z)) (PMID 22342675); TG(20:1(11Z)/14:1(9Z)/18:4(6Z,9Z,12Z,15Z)) (PMID 22342675); TG(20:1(11Z)/14:1(9Z)/20:4(8Z,11Z,14Z,17Z)) (PMID 22342675); TG(20:1(11Z)/14:1(9Z)/20:5(5Z,8Z,11Z,14Z,17Z)) (PMID 22342675); TG(20:1(11Z)/14:1(9Z)/22:5(7Z,10Z,13Z,16Z,19Z)) (PMID 22342675); TG(20:1(11Z)/14:1(9Z)/22:6(4Z,7Z,10Z,13Z,16Z,19Z)) (PMID 22342675); TG(20:1(11Z)/14:1(9Z)/O-18:0) (PMID 22342675); TG(20:1(11Z)/16:1(9Z)/20:1(11Z)) (PMID 22342675); TG(20:1(11Z)/16:1(9Z)/20:3(5Z,8Z,11Z)) (PMID 22342675); TG(20:1(11Z)/16:1(9Z)/22:1(13Z)) (PMID 22342675); TG(20:1(11Z)/16:1(9Z)/24:1(15Z)) (PMID 22342675); TG(20:1(11Z)/16:1(9Z)/18:2(9Z,12Z)) (PMID 22342675); TG(20:1(11Z)/16:1(9Z)/18:3(6Z,9Z,12Z)) (PMID 22342675); TG(20:1(11Z)/16:1(9Z)/20:2n6) (PMID 22342675); TG(20:1(11Z)/16:1(9Z)/20:3n6) (PMID 22342675); TG(20:1(11Z)/16:1(9Z)/20:4(5Z,8Z,11Z,14Z)) (PMID 22342675); TG(20:1(11Z)/16:1(9Z)/22:2(13Z,16Z)) (PMID 22342675); TG(20:1(11Z)/16:1(9Z)/22:4(7Z,10Z,13Z,16Z)) (PMID 22342675); TG(20:1(11Z)/16:1(9Z)/22:5(4Z,7Z,10Z,13Z,16Z)) (PMID 22342675); TG(20:1(11Z)/16:1(9Z)/18:3(9Z,12Z,15Z)) (PMID 22342675); TG(20:1(11Z)/16:1(9Z)/18:4(6Z,9Z,12Z,15Z)) (PMID 22342675); TG(20:1(11Z)/16:1(9Z)/20:4(8Z,11Z,14Z,17Z)) (PMID 22342675); TG(20:1(11Z)/16:1(9Z)/20:5(5Z,8Z,11Z,14Z,17Z)) (PMID 22342675); TG(20:1(11Z)/16:1(9Z)/22:5(7Z,10Z,13Z,16Z,19Z)) (PMID 22342675); TG(20:1(11Z)/16:1(9Z)/22:6(4Z,7Z,10Z,13Z,16Z,19Z)) (PMID 22342675); TG(20:1(11Z)/16:1(9Z)/O-18:0) (PMID 22342675); TG(20:1(11Z)/18:1(11Z)/20:1(11Z)) (PMID 22342675); TG(20:1(11Z)/18:1(11Z)/20:3(5Z,8Z,11Z)) (PMID 22342675); TG(20:1(11Z)/18:1(11Z)/22:1(13Z)) (PMID 22342675); TG(20:1(11Z)/18:1(11Z)/24:1(15Z)) (PMID 22342675); TG(20:1(11Z)/18:1(11Z)/18:2(9Z,12Z)) (PMID 22342675); TG(20:1(11Z)/18:1(11Z)/18:3(6Z,9Z,12Z)) (PMID 22342675); TG(20:1(11Z)/18:1(11Z)/20:2n6) (PMID 22342675); TG(20:1(11Z)/18:1(11Z)/20:3n6) (PMID 22342675); TG(20:1(11Z)/18:1(11Z)/20:4(5Z,8Z,11Z,14Z)) (PMID 22342675); TG(20:1(11Z)/18:1(11Z)/22:2(13Z,16Z)) (PMID 22342675); TG(20:1(11Z)/18:1(11Z)/22:4(7Z,10Z,13Z,16Z)) (PMID 22342675); TG(20:1(11Z)/18:1(11Z)/22:5(4Z,7Z,10Z,13Z,16Z)) (PMID 22342675); TG(20:1(11Z)/18:1(11Z)/18:3(9Z,12Z,15Z)) (PMID 22342675); TG(20:1(11Z)/18:1(11Z)/18:4(6Z,9Z,12Z,15Z)) (PMID 22342675); TG(20:1(11Z)/18:1(11Z)/20:4(8Z,11Z,14Z,17Z)) (PMID 22342675); TG(20:1(11Z)/18:1(11Z)/20:5(5Z,8Z,11Z,14Z,17Z)) (PMID 22342675); TG(20:1(11Z)/18:1(11Z)/22:5(7Z,10Z,13Z,16Z,19Z)) (PMID 22342675); TG(20:1(11Z)/18:1(11Z)/22:6(4Z,7Z,10Z,13Z,16Z,19Z)) (PMID 22342675); TG(20:1(11Z)/18:1(11Z)/O-18:0) (PMID 22342675); TG(20:1(11Z)/18:1(9Z)/20:1(11Z)) (PMID 22342675); TG(20:1(11Z)/18:1(9Z)/20:3(5Z,8Z,11Z)) (PMID 22342675); TG(20:1(11Z)/18:1(9Z)/22:1(13Z)) (PMID 22342675); TG(20:1(11Z)/18:1(9Z)/24:1(15Z)) (PMID 22342675); TG(20:1(11Z)/18:1(9Z)/18:2(9Z,12Z)) (PMID 22342675); TG(20:1(11Z)/18:1(9Z)/18:3(6Z,9Z,12Z)) (PMID 22342675); TG(20:1(11Z)/18:1(9Z)/20:2n6) (PMID 22342675); TG(20:1(11Z)/18:1(9Z)/20:3n6) (PMID 22342675); TG(20:1(11Z)/18:1(9Z)/20:4(5Z,8Z,11Z,14Z)) (PMID 22342675); TG(20:1(11Z)/18:1(9Z)/22:2(13Z,16Z)) (PMID 22342675); TG(20:1(11Z)/18:1(9Z)/22:4(7Z,10Z,13Z,16Z)) (PMID 22342675); TG(20:1(11Z)/18:1(9Z)/22:5(4Z,7Z,10Z,13Z,16Z)) (PMID 22342675); TG(20:1(11Z)/18:1(9Z)/18:3(9Z,12Z,15Z)) (PMID 22342675); TG(20:1(11Z)/18:1(9Z)/18:4(6Z,9Z,12Z,15Z)) (PMID 22342675); TG(20:1(11Z)/18:1(9Z)/20:4(8Z,11Z,14Z,17Z)) (PMID 22342675); TG(20:1(11Z)/18:1(9Z)/20:5(5Z,8Z,11Z,14Z,17Z)) (PMID 22342675); TG(20:1(11Z)/18:1(9Z)/22:5(7Z,10Z,13Z,16Z,19Z)) (PMID 22342675); TG(20:1(11Z)/18:1(9Z)/22:6(4Z,7Z,10Z,13Z,16Z,19Z)) (PMID 22342675); TG(20:1(11Z)/18:1(9Z)/O-18:0) (PMID 22342675); TG(20:1(11Z)/20:1(11Z)/20:1(11Z)) (PMID 22342675); TG(20:1(11Z)/20:1(11Z)/20:3(5Z,8Z,11Z)) (PMID 22342675); TG(20:1(11Z)/20:1(11Z)/22:1(13Z)) (PMID 22342675); TG(20:1(11Z)/20:1(11Z)/24:1(15Z)) (PMID 22342675); TG(20:1(11Z)/20:1(11Z)/18:2(9Z,12Z)) (PMID 22342675); TG(20:1(11Z)/20:1(11Z)/18:3(6Z,9Z,12Z)) (PMID 22342675); TG(20:1(11Z)/20:1(11Z)/20:2n6) (PMID 22342675); TG(20:1(11Z)/20:1(11Z)/20:3n6) (PMID 22342675); TG(20:1(11Z)/20:1(11Z)/22:2(13Z,16Z)) (PMID 22342675); TG(20:1(11Z)/20:1(11Z)/22:4(7Z,10Z,13Z,16Z)) (PMID 22342675); TG(20:1(11Z)/20:1(11Z)/22:5(4Z,7Z,10Z,13Z,16Z)) (PMID 22342675); TG(20:1(11Z)/20:1(11Z)/18:3(9Z,12Z,15Z)) (PMID 22342675); TG(20:1(11Z)/20:1(11Z)/18:4(6Z,9Z,12Z,15Z)) (PMID 22342675); TG(20:1(11Z)/20:1(11Z)/20:4(8Z,11Z,14Z,17Z)) (PMID 22342675); TG(20:1(11Z)/20:1(11Z)/20:5(5Z,8Z,11Z,14Z,17Z)) (PMID 22342675); TG(20:1(11Z)/20:1(11Z)/22:5(7Z,10Z,13Z,16Z,19Z)) (PMID 22342675); TG(20:1(11Z)/20:1(11Z)/22:6(4Z,7Z,10Z,13Z,16Z,19Z)) (PMID 22342675); TG(20:1(11Z)/20:1(11Z)/O-18:0) (PMID 22342675); TG(20:1(11Z)/20:3(5Z,8Z,11Z)/20:1(11Z)) (PMID 22342675); TG(20:1(11Z)/20:3(5Z,8Z,11Z)/20:3(5Z,8Z,11Z)) (PMID 22342675); TG(20:1(11Z)/20:3(5Z,8Z,11Z)/22:1(13Z)) (PMID 22342675); TG(20:1(11Z)/20:3(5Z,8Z,11Z)/24:1(15Z)) (PMID 22342675); TG(20:1(11Z)/20:3(5Z,8Z,11Z)/18:2(9Z,12Z)) (PMID 22342675); TG(20:1(11Z)/20:3(5Z,8Z,11Z)/18:3(6Z,9Z,12Z)) (PMID 22342675); TG(20:1(11Z)/20:3(5Z,8Z,11Z)/20:2n6) (PMID 22342675); TG(20:1(11Z)/20:3(5Z,8Z,11Z)/20:3n6) (PMID 22342675); TG(20:1(11Z)/20:3(5Z,8Z,11Z)/20:4(5Z,8Z,11Z,14Z)) (PMID 22342675); TG(20:1(11Z)/20:3(5Z,8Z,11Z)/22:2(13Z,16Z)) (PMID 22342675); TG(20:1(11Z)/20:3(5Z,8Z,11Z)/22:4(7Z,10Z,13Z,16Z)) (PMID 22342675); TG(20:1(11Z)/20:3(5Z,8Z,11Z)/22:5(4Z,7Z,10Z,13Z,16Z)) (PMID 22342675); TG(20:1(11Z)/20:3(5Z,8Z,11Z)/18:3(9Z,12Z,15Z)) (PMID 22342675); TG(20:1(11Z)/20:3(5Z,8Z,11Z)/18:4(6Z,9Z,12Z,15Z)) (PMID 22342675); TG(20:1(11Z)/20:3(5Z,8Z,11Z)/20:4(8Z,11Z,14Z,17Z)) (PMID 22342675); TG(20:1(11Z)/20:3(5Z,8Z,11Z)/20:5(5Z,8Z,11Z,14Z,17Z)) (PMID 22342675); TG(20:1(11Z)/20:3(5Z,8Z,11Z)/22:5(7Z,10Z,13Z,16Z,19Z)) (PMID 22342675); TG(20:1(11Z)/20:3(5Z,8Z,11Z)/22:6(4Z,7Z,10Z,13Z,16Z,19Z)) (PMID 22342675); TG(20:1(11Z)/20:3(5Z,8Z,11Z)/O-18:0) (PMID 22342675); TG(20:1(11Z)/22:1(13Z)/20:1(11Z)) (PMID 22342675); TG(20:1(11Z)/22:1(13Z)/20:3(5Z,8Z,11Z)) (PMID 22342675); TG(20:1(11Z)/22:1(13Z)/22:1(13Z)) (PMID 22342675); TG(20:1(11Z)/22:1(13Z)/24:1(15Z)) (PMID 22342675); TG(20:1(11Z)/22:1(13Z)/18:2(9Z,12Z)) (PMID 22342675); TG(20:1(11Z)/22:1(13Z)/18:3(6Z,9Z,12Z)) (PMID 22342675); TG(20:1(11Z)/22:1(13Z)/20:2n6) (PMID 22342675); TG(20:1(11Z)/22:1(13Z)/20:3n6) (PMID 22342675); TG(20:1(11Z)/22:1(13Z)/20:4(5Z,8Z,11Z,14Z)) (PMID 22342675); TG(20:1(11Z)/22:1(13Z)/22:2(13Z,16Z)) (PMID 22342675); TG(20:1(11Z)/22:1(13Z)/22:4(7Z,10Z,13Z,16Z)) (PMID 22342675); TG(20:1(11Z)/22:1(13Z)/22:5(4Z,7Z,10Z,13Z,16Z)) (PMID 22342675); TG(20:1(11Z)/22:1(13Z)/18:3(9Z,12Z,15Z)) (PMID 22342675); TG(20:1(11Z)/22:1(13Z)/18:4(6Z,9Z,12Z,15Z)) (PMID 22342675); TG(20:1(11Z)/22:1(13Z)/20:4(8Z,11Z,14Z,17Z)) (PMID 22342675); TG(20:1(11Z)/22:1(13Z)/20:5(5Z,8Z,11Z,14Z,17Z)) (PMID 22342675); TG(20:1(11Z)/22:1(13Z)/22:5(7Z,10Z,13Z,16Z,19Z)) (PMID 22342675); TG(20:1(11Z)/22:1(13Z)/22:6(4Z,7Z,10Z,13Z,16Z,19Z)) (PMID 22342675); TG(20:1(11Z)/22:1(13Z)/O-18:0) (PMID 22342675); TG(20:1(11Z)/24:1(15Z)/20:1(11Z)) (PMID 22342675); TG(20:1(11Z)/24:1(15Z)/20:3(5Z,8Z,11Z)) (PMID 22342675); TG(20:1(11Z)/24:1(15Z)/22:1(13Z)) (PMID 22342675); TG(20:1(11Z)/24:1(15Z)/24:1(15Z)) (PMID 22342675); TG(20:1(11Z)/24:1(15Z)/18:2(9Z,12Z)) (PMID 22342675); TG(20:1(11Z)/24:1(15Z)/18:3(6Z,9Z,12Z)) (PMID 22342675); TG(20:1(11Z)/24:1(15Z)/20:2n6) (PMID 22342675); TG(20:1(11Z)/24:1(15Z)/20:3n6) (PMID 22342675); TG(20:1(11Z)/24:1(15Z)/20:4(5Z,8Z,11Z,14Z)) (PMID 22342675); TG(20:1(11Z)/24:1(15Z)/22:2(13Z,16Z)) (PMID 22342675); TG(20:1(11Z)/24:1(15Z)/22:4(7Z,10Z,13Z,16Z)) (PMID 22342675); TG(20:1(11Z)/24:1(15Z)/22:5(4Z,7Z,10Z,13Z,16Z)) (PMID 22342675); TG(20:1(11Z)/24:1(15Z)/18:3(9Z,12Z,15Z)) (PMID 22342675); TG(20:1(11Z)/24:1(15Z)/18:4(6Z,9Z,12Z,15Z)) (PMID 22342675); TG(20:1(11Z)/24:1(15Z)/20:4(8Z,11Z,14Z,17Z)) (PMID 22342675); TG(20:1(11Z)/24:1(15Z)/20:5(5Z,8Z,11Z,14Z,17Z)) (PMID 22342675); TG(20:1(11Z)/24:1(15Z)/22:5(7Z,10Z,13Z,16Z,19Z)) (PMID 22342675); TG(20:1(11Z)/24:1(15Z)/22:6(4Z,7Z,10Z,13Z,16Z,19Z)) (PMID 22342675)

Protein: Apolipoprotein B-100 (gene APOB, UniProt P04114, HMDBP02081, locus 2p24-p23); also called Apo B-100, Apo B-48, Apolipoprotein B-48 (part 20 of 36)